# Cardiolipin Biosynthesis CL(20:2(11Z,14Z)/18:0/20:2(11Z,14Z)/14:0) (SMP0238249)

Organism: Homo sapiens
Category: Metabolite Pathway / Metabolic

## Summary
Cardiolipin (CL) is an important component of the inner mitochondrial membrane where it constitutes about 20% of the total lipid composition. It is essential for the optimal function of numerous enzymes that are involved in mitochondrial energy metabolism (Wikipedia). Cardiolipin biosynthesis occurs mainly in the mitochondria, but there also exists an alternative synthesis route for CDP-diacylglycerol that takes place in the endoplasmic reticulum. This second route may supplement this pathway. All membrane-localized enzymes are coloured dark green in the image. First, dihydroxyacetone phosphate (or glycerone phosphate) from glycolysis is used by the cytosolic enzyme glycerol-3-phosphate dehydrogenase [NAD(+)] to synthesize sn-glycerol 3-phosphate. Second, the mitochondrial outer membrane enzyme glycerol-3-phosphate acyltransferase esterifies an acyl-group to the sn-1 position of sn-glycerol 3-phosphate to form 1-acyl-sn-glycerol 3-phosphate (lysophosphatidic acid or LPA). Third, the enzyme 1-acyl-sn-glycerol-3-phosphate acyltransferase converts LPA into phosphatidic acid (PA or 1,2-diacyl-sn-glycerol 3-phosphate) by esterifying an acyl-group to the sn-2 position of the glycerol backbone. PA is then transferred to the inner mitochondrial membrane to continue cardiolipin synthesis. Fourth, magnesium-dependent phosphatidate cytidylyltransferase catalyzes the conversion of PA into CDP-diacylglycerol. Fifth, CDP-diacylglycerol--glycerol-3-phosphate 3-phosphatidyltransferase synthesizes phosphatidylglycerophosphate (PGP). Sixth, phosphatidylglycerophosphatase and protein-tyrosine phosphatase dephosphorylates PGP to form phosphatidylglycerol (PG). Last, cardiolipin synthase catalyzes the synthesis of cardiolipin by transferring a phosphatidyl group from a second CDP-diacylglycerol to PG. It requires a divalent metal cation cofactor.

## Proteins
Glycerol-3-phosphate dehydrogenase [NAD(+)], cytoplasmic (GPD1, P21695); 1-Acyl-sn-glycerol-3-phosphate acyltransferase epsilon (AGPAT5, Q9NUQ2); Phosphatidate cytidylyltransferase 2 (CDS2, O95674); CDP-diacylglycerol--glycerol-3-phosphate 3-phosphatidyltransferase, mitochondrial (PGS1, Q32NB8); Phosphatidylglycerophosphatase and protein-tyrosine phosphatase 1 (PTPMT1, Q8WUK0); Cardiolipin synthase (CRLS1, Q9UJA2); Glycerol-3-phosphate acyltransferase

## Genes in the diagram
GPAM

## Metabolites
Coenzyme A; Cytidine monophosphate; Cytidine triphosphate; Dihydroxyacetone phosphate; Eicosadienoyl-CoA; Glycerol 3-phosphate; Hydrogen Ion; LysoPA(20:2(11Z,14Z)/0:0); NAD; NADH; PA(20:2(11Z,14Z)/18:0); PG(16:0/16:0); Phosphate; Pyrophosphate; Stearoyl-CoA; Water

## Reactions among these elements
1. Dihydroxyacetone phosphate + NADH => Glycerol 3-phosphate + NAD; enzyme: Glycerol-3-phosphate dehydrogenase [NAD(+)], cytoplasmic (GPD1)
2. Eicosadienoyl-CoA + Glycerol 3-phosphate => Coenzyme A + LysoPA(20:2(11Z,14Z)/0:0); enzyme: Glycerol-3-phosphate acyltransferase (GPAM)

## References
PMID 16678169, PMID 21173190, PMID 22409430, PMID 18238778, PMID 16460752, PMID 24549054, PMID 7772607, PMID 14702039, PMID 17974005